AGORA2 Sarcina nov ERR2230149: CoA synthesis
Organism: Sarcina nov ERR2230149
8 reactions and 7 genes.

1. acyl-carrier protein synthase, EC 2.7.8.7
   apoprotein + Coenzyme A => acyl carrier protein + proton + adenosine 3,5-bismonophosphate(4-)  (cytosol)
   Genes: ERR2230149.contigs.RAST.CDS.1064
   MetaNetX MNXR81542

2. 2 dehydropantoate 2 reductase, EC 1.1.1.169
   2-Dehydropantoate + proton + Nicotinamide adenine dinucleotide phosphate - reduced <=> Nicotinamide adenine dinucleotide phosphate + (R)-Pantoate  (cytosol)
   Genes: ERR2230149.contigs.RAST.CDS.1375
   MetaNetX MNXR1788

3. Pantothenate Kinase, EC 2.7.1.33
   ATP + (R)-Pantothenate => D-4-Phosphopantothenate + ADP + proton  (cytosol)
   Genes: ERR2230149.contigs.RAST.CDS.93
   Rhea 16376; KEGG R03018; MetaNetX MNXR103050

4. Phosphopantothenate-Cysteine Ligase, EC 6.3.2.-, 6.3.2.5
   D-4-Phosphopantothenate + ATP + L-cysteine => N-((R)-4-Phosphopantothenoyl)-L-cysteine + AMP + proton + Diphosphate  (cytosol)
   Genes: ERR2230149.contigs.RAST.CDS.2536
   Rhea 25159; KEGG R04230; MetaNetX MNXR103120

5. Phosphopantothenoylcysteine Decarboxylase, EC 4.1.1.36
   N-((R)-4-Phosphopantothenoyl)-L-cysteine + proton => Carbon dioxide + Pantetheine 4-phosphate  (cytosol)
   Genes: ERR2230149.contigs.RAST.CDS.2536 and ERR2230149.contigs.RAST.CDS.2536
   Rhea 16796; KEGG R03269; MetaNetX MNXR103098

6. Phosphopantetheine Adenylyltransferase (Ec 2.7.7.3)
   ATP + proton + Pantetheine 4-phosphate => Dephospho-CoA + Diphosphate  (cytosol)
   Genes: ERR2230149.contigs.RAST.CDS.2519
   MetaNetX MNXR4514

7. Dephospho Coenzyme A Kinase, EC 2.7.1.24
   ATP + Dephospho-CoA => ADP + Coenzyme A + proton  (cytosol)
   Genes: ERR2230149.contigs.RAST.CDS.2778 or ERR2230149.contigs.RAST.CDS.1543
   Rhea 18248; KEGG R00130; MetaNetX MNXR97762

8. (R)-4-Phosphopantothenate:L-Cysteine Ligase Ec:6.3.2.5
   D-4-Phosphopantothenate + CTP + L-cysteine => N-((R)-4-Phosphopantothenoyl)-L-cysteine + CMP + proton + Diphosphate  (cytosol)
   Genes: ERR2230149.contigs.RAST.CDS.2536
   MetaNetX MNXR4400